EMBL GEMs Arcobacter butzleri RM4018: Cofactor and Prosthetic Group Biosynthesis
Organism: Arcobacter butzleri RM4018
103 reactions and 85 genes.
The model file names no subsystems; reactions are grouped by the subsystem or pathway that their identifiers have in BiGG, VMH, KEGG or MetaCyc, so a group may be only a fragment of its pathway.

1. 4-amino-4-deoxychorismate synthase, EC 2.6.1.85
   Chorismate + L-Glutamine -> 4-amino-4-deoxychorismate + L-Glutamate  (cytosol)
   Genes: ABU_RS01315 and ABU_RS10005

2. 4-aminobenzoate synthase, EC 4.1.3.38
   4-amino-4-deoxychorismate -> 4-Aminobenzoate + H+ + Pyruvate  (cytosol)
   Genes: mltG

3. 1-deoxy-D-xylulose 5-phosphate synthase, EC 2.2.1.7
   Glyceraldehyde 3-phosphate + H+ + Pyruvate -> CO2 + 1-deoxy-D-xylulose 5-phosphate  (cytosol)
   Genes: dxs

4. 1-deoxy-D-xylulose reductoisomerase, EC 1.1.1.267
   1-deoxy-D-xylulose 5-phosphate + H+ + NADPH -> 2-C-methyl-D-erythritol 4-phosphate + NADP+  (cytosol)
   Genes: dxr

5. 2-C-methyl-D-erythritol 4-phosphate cytidylyltransferase, EC 2.7.7.60
   2-C-methyl-D-erythritol 4-phosphate + CTP + H+ -> 4-(cytidine 5'-diphospho)-2-C-methyl-D-erythritol + Diphosphate  (cytosol)
   Genes: ABU_RS00635

6. 4-(cytidine 5'-diphospho)-2-C-methyl-D-erythritol kinase, EC 2.7.1.148
   4-(cytidine 5'-diphospho)-2-C-methyl-D-erythritol + ATP -> 2-phospho-4-(cytidine 5'-diphospho)-2-C-methyl-D-erythritol + ADP + H+  (cytosol)
   Genes: ABU_RS10395

7. 2-C-methyl-D-erythritol 2,4-cyclodiphosphate synthase, EC 4.6.1.12
   2-phospho-4-(cytidine 5'-diphospho)-2-C-methyl-D-erythritol -> 2-C-methyl-D-erythritol 2,4-cyclodiphosphate + CMP  (cytosol)
   Genes: ABU_RS00635

8. Pyridoxine 5'-phosphate synthase
   1-deoxy-D-xylulose 5-phosphate + NAD+ + O-Phospho-4-hydroxy-L-threonine -> CO2 + H+ + 2 H2O + NADH + Pyridoxine 5'-phosphate + Phosphate  (cytosol)
   Genes: pdxA or (ABU_RS03255 and pdxA)

9. Pyridoxine 5'-phosphate oxidase, EC 1.4.3.5
   O2 + Pyridoxine 5'-phosphate -> Hydrogen peroxide + Pyridoxal 5'-phosphate  (cytosol)
   Genes: pdxH

10. Alanine transaminase
   L-Alanine + Pyridoxal 5'-phosphate -> Pyridoxamine 5'-phosphate + Pyruvate  (cytosol)

11. Pyridoxamine 5'-phosphate oxidase, EC 1.4.3.5
   H2O + O2 + Pyridoxamine 5'-phosphate -> Hydrogen peroxide + Ammonium + Pyridoxal 5'-phosphate  (cytosol)
   Genes: pdxH

12. Thiazole phosphate synthesis
   ATP + Dehydroglycine + 1-deoxy-D-xylulose 5-phosphate + H+ + IscS with bound sulfur + NADPH -> 4-Methyl-5-(2-phosphoethyl)-thiazole + AMP + CO2 + 2 H2O + IscS sulfur acceptor protein + NADP+ + Diphosphate  (cytosol)

13. Thiamine-phosphate diphosphorylase, EC 2.5.1.3
   2-Methyl-4-amino-5-hydroxymethylpyrimidine diphosphate + 4-Methyl-5-(2-phosphoethyl)-thiazole + H+ -> Diphosphate + Thiamin monophosphate  (cytosol)
   Genes: ABU_RS02235 or thiD or ABU_RS11345

14. Thiamine-phosphate kinase, EC 2.7.4.16
   ATP + Thiamin monophosphate -> ADP + Thiamine diphosphate  (cytosol)
   Genes: ABU_RS03705 or thiI

15. ISC Cysteine desulfuration
   L-Cysteine + IscS sulfur acceptor protein -> L-Alanine + IscS with bound sulfur  (cytosol)
   Genes: ABU_RS03065

16. ISC [2Fe-2S] regeneration
   [2Fe-1S] desulfurated iron-sulfur cluster + IscS with bound sulfur + IscU scaffold protein -> 4 H+ + IscS sulfur acceptor protein + IscU with bound [2Fe-2S] cluster  (cytosol)
   Genes: ABU_RS03065 and ABU_RS03070

17. ISC [2Fe-2S] Synthesis II
   FADH2 + 2 Fe2+ + 2 IscS with bound sulfur + IscU with bound [2Fe-2S] cluster -> FAD + 6 H+ + 2 IscS sulfur acceptor protein + IscU with two bound [2Fe-2S] clusters  (cytosol)
   Genes: ABU_RS03065 and ABU_RS03070

18. ISC [4Fe-4S] Reduction
   FADH2 + 2 H+ + IscU with two bound [2Fe-2S] clusters -> FAD + IscU with bound [4Fe-4S] cluster  (cytosol)
   Genes: ABU_RS03065 and ABU_RS03070

19. ISC [4Fe-4S] Transfer
   4 H+ + IscU with bound [4Fe-4S] cluster -> [4Fe-4S] iron-sulfur cluster + IscU scaffold protein  (cytosol)
   Genes: ABU_RS03065 and ABU_RS03070

20. Lipoate synthase
   [4Fe-4S] iron-sulfur cluster + 2 S-Adenosyl-L-methionine + H+ + NAD+ + Octanoate (protein bound) -> [2Fe-2S] iron-sulfur cluster + 2 5'-Deoxyadenosine + 2 Fe2+ + Lipoate (protein bound) + 2 L-Methionine + NADH  (cytosol)
   Genes: lipA

21. Biotin synthase
   [2Fe-2S] iron-sulfur cluster + S-Adenosyl-L-methionine + Dethiobiotin -> [2Fe-1S] desulfurated iron-sulfur cluster + Biotin + 5'-Deoxyadenosine + H+ + L-Methionine  (cytosol)

22. SUF [2Fe-2S] regeneration
   [2Fe-1S] desulfurated iron-sulfur cluster + ATP + H2O + SufBCD scaffold complex + SufSE with bound sulfur -> ADP + 5 H+ + Phosphate + SufBCD with bound [2Fe-2S] cluster + SufSE sulfur acceptor complex  (cytosol)
   Genes: ABU_RS03040 and sufC and sufB and ABU_RS03045 and ABU_RS03050

23. SUF [2Fe-2S] Transfer
   4 H+ + SufBCD with bound [2Fe-2S] cluster -> [2Fe-2S] iron-sulfur cluster + SufBCD scaffold complex  (cytosol)

24. SUF Cysteine desulfuration
   L-Cysteine + SufSE sulfur acceptor complex -> L-Alanine + SufSE with bound sulfur  (cytosol)
   Genes: ABU_RS03040 and ABU_RS03045

25. Biotin synthase, EC 2.8.1.6
   Dethiobiotin + 2 Sulfur <-> Biotin + Hydrogen sulfide  (cytosol)

26. 5'-deoxyadenosine nuclosidase
   5'-Deoxyadenosine + H2O -> 5'-deoxyribose + Adenine  (cytosol)

27. Ferrochelatase, EC 4.99.1.1
   Fe2+ + Protoporphyrin -> 2 H+ + Protoheme  (cytosol)
   Genes: hemH

28. Sirohydrochlorin ferrochelatase, EC 4.99.1.4
   Fe2+ + Sirohydrochlorin -> 3 H+ + Siroheme  (cytosol)
   Genes: cobA

29. ISC [2Fe-2S] Transfer
   4 H+ + IscU with bound [2Fe-2S] cluster -> [2Fe-2S] iron-sulfur cluster + IscU scaffold protein  (cytosol)
   Genes: ABU_RS03065 and ABU_RS03070

30. Dihydrofolate synthase, EC 6.3.2.17
   ATP + Dihydropteroate + L-Glutamate -> ADP + 7,8-Dihydrofolate + H+ + Phosphate  (cytosol)
   Genes: ABU_RS02020

31. Dihydrofolate reductase, EC 1.5.1.3
   7,8-Dihydrofolate + H+ + NADPH <-> NADP+ + 5,6,7,8-Tetrahydrofolate  (cytosol)

32. Glutamyl-tRNA synthetase, EC 6.1.1.24
   ATP + L-Glutamate + TRNA (Glu) -> AMP + L-Glutamyl-tRNA(Glu) + Diphosphate  (cytosol)
   Genes: gltX and gltX

33. Glutamyl-tRNA reductase, EC 1.2.1.70
   L-Glutamyl-tRNA(Glu) + H+ + NADPH -> L-Glutamate 1-semialdehyde + NADP+ + TRNA (Glu)  (cytosol)
   Genes: hemA

34. Glutamate-1-semialdehyde aminotransferase, EC 5.4.3.8
   L-Glutamate 1-semialdehyde <-> 5-Amino-4-oxopentanoate  (cytosol)
   Genes: hemL

35. Porphobilinogen synthase, EC 4.2.1.24
   2 5-Amino-4-oxopentanoate -> H+ + 2 H2O + Porphobilinogen  (cytosol)
   Genes: hemB

36. Hydroxymethylbilane synthase, EC 4.3.1.8
   H2O + 4 Porphobilinogen -> Hydroxymethylbilane + 4 Ammonium  (cytosol)
   Genes: hemC

37. Uroporphyrinogen-III synthase, EC 4.2.1.75
   Hydroxymethylbilane -> H2O + Uroporphyrinogen III  (cytosol)
   Genes: cobA or ABU_RS05890

38. Uroporphyrinogen methyltransferase, EC 2.1.1.107
   2 S-Adenosyl-L-methionine + Uroporphyrinogen III -> 2 S-Adenosyl-L-homocysteine + Dihydrosirohydrochlorin + H+  (cytosol)
   Genes: cobA

39. Sirohydrochlorin dehydrogenase (NAD), EC 1.3.1.76
   Dihydrosirohydrochlorin + NAD+ -> H+ + NADH + Sirohydrochlorin  (cytosol)
   Genes: cobA

40. Uroporphyrinogen decarboxylase (uroporphyrinogen III), EC 4.1.1.37
   4 H+ + Uroporphyrinogen III -> 4 CO2 + Coproporphyrinogen III  (cytosol)
   Genes: hemE

41. Coproporphyrinogen oxidase (O2 required), EC 1.3.3.3
   Coproporphyrinogen III + 2 H+ + O2 -> 2 CO2 + 2 H2O + Protoporphyrinogen IX  (cytosol)
   Genes: hemW and hemN

42. Protoporphyrinogen oxidase (aerobic), EC 1.3.3.4
   1.5 O2 + Protoporphyrinogen IX -> 3 H2O + Protoporphyrin  (cytosol)
   Genes: prmC or hemJ

43. O-Phospho-4-hydroxy-L-threonine:2-oxoglutarate aminotransferase, EC 2.6.1.52
   L-Glutamate + 2-Oxo-3-hydroxy-4-phosphobutanoate <-> 2-Oxoglutarate + O-Phospho-4-hydroxy-L-threonine  (cytosol)

44. 5-amino-6-(5-phosphoribosylamino)uracil reductase, EC 1.1.1.193
   5-Amino-6-(5'-phosphoribosylamino)uracil + H+ + NADPH -> 5-Amino-6-(5'-phosphoribitylamino)uracil + NADP+  (cytosol)
   Genes: ribD

45. Pyrimidine phosphatase, EC 3.1.3.-
   5-Amino-6-(5'-phosphoribitylamino)uracil + H2O -> 4-(1-D-Ribitylamino)-5-aminouracil + Phosphate  (cytosol)

46. Riboflavin synthase, EC 2.5.1.78
   4-(1-D-Ribitylamino)-5-aminouracil + 3,4-dihydroxy-2-butanone 4-phosphate -> 6,7-Dimethyl-8-(1-D-ribityl)lumazine + 2 H2O + Phosphate  (cytosol)
   Genes: ribH and ribE

47. Riboflavin synthase, EC 2.5.1.9
   2 6,7-Dimethyl-8-(1-D-ribityl)lumazine -> 4-(1-D-Ribitylamino)-5-aminouracil + Riboflavin  (cytosol)
   Genes: ribH and ribE

48. Riboflavin kinase, EC 2.7.1.26
   ATP + Riboflavin -> ADP + FMN + H+  (cytosol)
   Genes: ABU_RS09175

49. FMN adenylyltransferase, EC 2.7.7.2
   ATP + FMN + H+ -> FAD + Diphosphate  (cytosol)
   Genes: ABU_RS09175

50. FMN reductase, EC 1.5.1.42
   FMN + H+ + NADH -> Reduced FMN + NAD+  (cytosol)
   Genes: ABU_RS05310

51. Aspartate 1-decarboxylase, EC 4.1.1.15
   L-Aspartate + H+ -> Beta-Alanine + CO2  (cytosol)
   Genes: panD

52. Pantothenate synthase, EC 6.3.2.1
   Beta-Alanine + ATP + (R)-Pantoate -> AMP + H+ + (R)-Pantothenate + Diphosphate  (cytosol)
   Genes: panC

53. Pantothenate kinase, EC 2.7.1.33
   ATP + (R)-Pantothenate -> D-4'-Phosphopantothenate + ADP + H+  (cytosol)
   Genes: ABU_RS01605

54. Phosphopantothenate-cysteine ligase, EC 6.3.2.5
   D-4'-Phosphopantothenate + CTP + L-Cysteine -> N-((R)-4-Phosphopantothenoyl)-L-cysteine + CMP + H+ + Diphosphate  (cytosol)
   Genes: coaBC

55. Phosphopantothenoylcysteine decarboxylase, EC 4.1.1.36
   N-((R)-4-Phosphopantothenoyl)-L-cysteine + H+ -> CO2 + Pantetheine 4'-phosphate  (cytosol)
   Genes: coaBC

56. Pantetheine-phosphate adenylyltransferase, EC 2.7.7.3
   ATP + H+ + Pantetheine 4'-phosphate -> Dephospho-CoA + Diphosphate  (cytosol)
   Genes: coaD

57. Dephospho-CoA kinase, EC 2.7.1.24
   ATP + Dephospho-CoA -> ADP + CoA + H+  (cytosol)
   Genes: coaE

58. L-aspartate oxidase
   L-Aspartate + Ubiquinone-8 -> H+ + Iminoaspartate + Ubiquinol-8  (cytosol)
   Genes: ABU_RS04620

59. Quinolinate synthase, EC 2.5.1.72
   Dihydroxyacetone phosphate + Iminoaspartate -> 2 H2O + Phosphate + Quinolinate  (cytosol)
   Genes: nadA

60. Nicotinate-nucleotide diphosphorylase (carboxylating), EC 2.4.2.19
   2 H+ + 5-Phospho-alpha-D-ribose 1-diphosphate + Quinolinate -> CO2 + Nicotinate D-ribonucleotide + Diphosphate  (cytosol)
   Genes: nadC or modD

61. L-aspartate oxidase, EC 1.5.99
   L-Aspartate + Fumarate -> H+ + Iminoaspartate + Succinate  (cytosol)
   Genes: ABU_RS04620

62. L-aspartate oxidase, EC 1.4.3.16
   L-Aspartate + O2 -> H+ + Hydrogen peroxide + Iminoaspartate  (cytosol)
   Genes: ABU_RS04620

63. Biotin synthase (ala-L producing)
   L-Cysteine + Dethiobiotin -> L-Alanine + Biotin + 2 H+  (cytosol)
   Genes: ABU_RS11160

64. 3,4-Dihydroxy-2-butanone-4-phosphate synthase, EC 4.1.99.12
   D-Ribulose 5-phosphate -> 3,4-dihydroxy-2-butanone 4-phosphate + Formate + H+  (cytosol)
   Genes: ribB or ABU_RS06135 or ribA

65. 1,4-dihydroxy-2-napthoyl-CoA synthase
   H+ + O-Succinylbenzoyl-CoA -> 1,4-dihydroxy-2-napthoyl-CoA + H2O  (cytosol)

66. 1,4-dihydroxy-2-napthoyl-CoA thioesterase
   1,4-dihydroxy-2-napthoyl-CoA + H2O -> CoA + 1,4-Dihydroxy-2-naphthoate + H+  (cytosol)
   Genes: ABU_RS02650

67. 1,4-dihydroxy-2-naphthoate octaprenyltransferase
   1,4-Dihydroxy-2-naphthoate + All-trans-Octaprenyl diphosphate -> 2-Demethylmenaquinone 8 + CO2 + H+ + Diphosphate  (cytosol)

68. S-adenosylmethione:2-demethylmenaquinone methyltransferase
   2-Demethylmenaquinone 8 + S-Adenosyl-L-methionine -> S-Adenosyl-L-homocysteine + H+ + Menaquinone 8  (cytosol)
   Genes: rraA

69. L-aspartate oxidase
   L-Aspartate + Menaquinone 8 -> H+ + Iminoaspartate + Menaquinol 8  (cytosol)
   Genes: ABU_RS04620

70. 1,4-dihydroxy-2-naphthoate octaprenyltransferase, EC 2.5.1.74
   1,4-Dihydroxy-2-naphthoate + H+ + All-trans-Octaprenyl diphosphate -> 2-Demethylmenaquinol 8 + CO2 + Diphosphate  (cytosol)

71. 1-hydroxy-2-methyl-2-(E)-butenyl 4-diphosphate reductase (dmpp), EC 1.17.1.2
   H+ + 1-hydroxy-2-methyl-2-(E)-butenyl 4-diphosphate + NADH -> Dimethylallyl diphosphate + H2O + NAD+  (cytosol)
   Genes: ABU_RS10235 or ABU_RS10230

72. Dimethylallyltranstransferase, EC 2.5.1.1
   Dimethylallyl diphosphate + Isopentenyl diphosphate -> Geranyl diphosphate + Diphosphate  (cytosol)
   Genes: ABU_RS02150

73. Geranyltranstransferase, EC 2.5.1.10
   Geranyl diphosphate + Isopentenyl diphosphate -> Farnesyl diphosphate + Diphosphate  (cytosol)
   Genes: ABU_RS02150

74. Octaprenyl pyrophosphate synthase, EC 2.5.1.90
   Farnesyl diphosphate + 5 Isopentenyl diphosphate -> All-trans-Octaprenyl diphosphate + 5 Diphosphate  (cytosol)
   Genes: ABU_RS01930

75. Hydroxybenzoate octaprenyltransferase, EC 2.5.1.39
   4-Hydroxybenzoate + All-trans-Octaprenyl diphosphate -> 3-Octaprenyl-4-hydroxybenzoate + Diphosphate  (cytosol)
   Genes: mqnP

76. Octaprenyl-hydroxybenzoate decarboxylase, EC 4.1.1.98
   3-Octaprenyl-4-hydroxybenzoate + H+ -> 2-Octaprenylphenol + CO2  (cytosol)
   Genes: ABU_RS01585 or ABU_RS04850

77. 2-Octaprenylphenol hydroxylase
   2-Octaprenylphenol + 0.5 O2 -> 2-Octaprenyl-6-hydroxyphenol  (cytosol)
   Genes: ABU_RS04145

78. Undecaprenyl diphosphate synthase, EC 2.5.1, 2.5.1.31, 2.5.1.
   Farnesyl diphosphate + 8 Isopentenyl diphosphate -> 8 Diphosphate + Undecaprenyl diphosphate  (cytosol)
   Genes: ABU_RS10980

79. Erythrose 4-phosphate dehydrogenase, EC 1.2.1.72
   D-Erythrose 4-phosphate + H2O + NAD+ <-> 4-Phospho-D-erythronate + 2 H+ + NADH  (cytosol)
   Genes: gap

80. Erythronate 4-phosphate (4per) dehydrogenase, EC 1.1.1.290
   4-Phospho-D-erythronate + NAD+ <-> H+ + NADH + 2-Oxo-3-hydroxy-4-phosphobutanoate  (cytosol)

81. GDP diphosphokinase, EC 2.7.6.5
   ATP + GDP -> AMP + H+ + Guanosine 3',5'-bis(diphosphate)  (cytosol)
   Genes: ABU_RS03230

82. Guanosine-3',5'-bis(diphosphate) 3'-diphosphatase, EC 3.1.7.2
   H2O + Guanosine 3',5'-bis(diphosphate) -> GDP + Diphosphate  (cytosol)
   Genes: ABU_RS03230

83. Glutathione oxidoreductase, EC 1.8.1.7
   Oxidized glutathione + H+ + NADPH <-> 2 Reduced glutathione + NADP+  (cytosol)

84. GTP cyclohydrolase I, EC 3.5.4.16
   GTP + H2O -> 2-Amino-4-hydroxy-6-(erythro-1,2,3-trihydroxypropyl)dihydropteridine triphosphate + Formate + H+  (cytosol)
   Genes: folE or WP_004510042.1

85. Dihydroneopterin triphosphate pyrophosphatase, EC 3.6.1.67
   2-Amino-4-hydroxy-6-(erythro-1,2,3-trihydroxypropyl)dihydropteridine triphosphate + H2O -> Dihydroneopterin monophosphate + H+ + Diphosphate  (cytosol)
   Genes: ABU_RS05990 or ABU_RS00210 or ABU_RS02735 or ABU_RS11010

86. Dihydroneopterin monophosphate dephosphorylase, EC 3.6.1.-
   Dihydroneopterin monophosphate + H2O -> Dihydroneopterin + Phosphate  (cytosol)
   Genes: ABU_RS05990 or ABU_RS00210 or ABU_RS02735

87. GTP diphosphokinase, EC 2.7.6.5
   ATP + GTP -> AMP + Guanosine 3'-diphosphate 5'-triphosphate + H+  (cytosol)
   Genes: ABU_RS03230

88. Guanosine 3'-diphosphate 5'-triphosphate 3'-diphosphatase, EC 3.1.7.2
   Guanosine 3'-diphosphate 5'-triphosphate + H2O -> GTP + Diphosphate  (cytosol)
   Genes: ABU_RS03230

89. Guanosine-5'-triphosphate,3'-diphosphate diphosphatase, EC 3.6.1.40
   Guanosine 3'-diphosphate 5'-triphosphate + H2O -> H+ + Phosphate + Guanosine 3',5'-bis(diphosphate)  (cytosol)
   Genes: ABU_RS05780

90. Hydroxymethylpyrimidine kinase (ATP), EC 2.7.1.49
   4-Amino-5-hydroxymethyl-2-methylpyrimidine + ATP -> 4-Amino-2-methyl-5-phosphomethylpyrimidine + ADP + H+  (cytosol)
   Genes: thiD

91. Phosphomethylpyrimidine kinase, EC 2.7.4.7
   4-Amino-2-methyl-5-phosphomethylpyrimidine + ATP -> 2-Methyl-4-amino-5-hydroxymethylpyrimidine diphosphate + ADP  (cytosol)
   Genes: thiD

92. 1-hydroxy-2-methyl-2-(E)-butenyl 4-diphosphate reductase (ipdp), EC 1.17.1.2
   H+ + 1-hydroxy-2-methyl-2-(E)-butenyl 4-diphosphate + NADH -> H2O + Isopentenyl diphosphate + NAD+  (cytosol)
   Genes: ABU_RS10235 or ABU_RS10230

93. Lipoyl(octanoyl) transferase
   H+ + Octanoyl-ACP (n-C8:0ACP) -> Acyl carrier protein + Octanoate (protein bound)  (cytosol)

94. 3-methyl-2-oxobutanoate hydroxymethyltransferase, EC 2.1.2.11
   3-Methyl-2-oxobutanoate + H2O + 5,10-Methylenetetrahydrofolate -> 2-Dehydropantoate + 5,6,7,8-Tetrahydrofolate  (cytosol)
   Genes: panB

95. 2-dehydropantoate 2-reductase, EC 1.1.1.169
   2-Dehydropantoate + H+ + NADPH -> NADP+ + (R)-Pantoate  (cytosol)
   Genes: WP_004510291.1 or ABU_RS10680

96. NAD diphosphatase, EC 3.6.1.9
   H2O + NAD+ -> AMP + 2 H+ + NMN  (cytosol)
   Genes: ligA

97. Nicotinamide-nucleotide adenylyltransferase, EC 2.7.7.18
   ATP + H+ + NMN -> NAD+ + Diphosphate  (cytosol)
   Genes: nadD

98. NAD kinase, EC 2.7.1.23
   ATP + NAD+ -> ADP + H+ + NADP+  (cytosol)
   Genes: ABU_RS09915

99. NAD nucleosidase, EC 3.5.1.-
   H2O + NAD+ -> ADPribose + H+ + Nicotinamide  (cytosol)

100. Nicotinamidase, EC 3.5.1.19
   H2O + Nicotinamide -> Nicotinate + Ammonium  (cytosol)
   Genes: ABU_RS01320

101. NAD synthase (nh3), EC 6.3.1.5
   ATP + Deamino-NAD+ + Ammonium -> AMP + H+ + NAD+ + Diphosphate  (cytosol)
   Genes: ABU_RS06235

102. Ribosylnicotinamide kinase, EC 2.7.1.22
   ATP + N Ribosylnicotinamide C11H15N2O5 -> ADP + H+ + NMN  (cytosol)

103. Tyrosine lyase, EC 4.1.99.19
   S-Adenosyl-L-methionine + NADPH + L-Tyrosine -> P-Cresol + 5'-Deoxyadenosine + Dehydroglycine + H+ + L-Methionine + NADP+  (cytosol)
   Genes: ABU_RS00845

Genes: mltG, ABU_RS01315, ABU_RS10005, rraA, ribD, panD, ABU_RS04620, ABU_RS11160, ABU_RS10395, hemW, hemN, ribB, ABU_RS06135, ribA, ABU_RS02020, ABU_RS02650, ABU_RS02150, ABU_RS10235, ABU_RS10230, ABU_RS05990, ABU_RS00210, ABU_RS02735, ABU_RS11010, coaE, WP_004510291.1, ABU_RS10680, dxr, dxs, gap, hemH, ABU_RS09175, ABU_RS05310, hemL, ABU_RS03230, hemA, gltX, folE, WP_004510042.1, ABU_RS05780, mqnP, hemC, thiD, ABU_RS03065, ABU_RS03070, lipA, ABU_RS00635, panB, ligA, ABU_RS09915, ABU_RS06235, nadD, ABU_RS01320, nadC, modD, ABU_RS01930, ABU_RS01585, ABU_RS04850, ABU_RS04145, panC, pdxH, pdxA, ABU_RS03255, ABU_RS01605, hemB, coaBC, prmC, hemJ, coaD, nadA, ribH, ribE, ABU_RS03040, sufC, sufB, ABU_RS03045, ABU_RS03050, cobA, ABU_RS03705, thiI, ABU_RS02235, ABU_RS11345, ABU_RS00845, ABU_RS10980, ABU_RS05890, hemE